One subsystem of Path2Models BMID000000140704, a genome-scale metabolic model of Mycobacterium sp. (strain MCS): 11 reactions and 12 genes.
The model assigns no subsystems; reactions are grouped by the KEGG pathway of their KEGG reaction, so a group may be only a fragment of its pathway. Arrows are two-way because the pipeline did not curate directions.

1. Thiamin hydrolase, EC 3.5.99.2
   H2O + Thiamine <-> H(+) + 4-amino-5-hydroxymethyl-2-methylpyrimidine + 5-(2-hydroxyethyl)-4-methylthiazole  (intracellular)
   Genes: Mmcs_0357

2. ATP:4-amino-5-hydroxymethyl-2-methylpyrimidine 5-phosphotransferase, EC 2.7.1.49
   H(+) + ADP + 4-amino-2-methyl-5-phosphonatomethylpyrimidine(2-) <-> ATP + 4-amino-5-hydroxymethyl-2-methylpyrimidine  (intracellular)
   Genes: Mmcs_0564 or MetaCyc_GHQ8_569_MONOMER

3. ATP:4-methyl-5-(2-hydroxyethyl)-thiazole 2-phosphotransferase, EC 2.7.1.50
   H(+) + ADP + 4-methyl-5-(2-phosphonatooxyethyl)thiazole(2-) <-> ATP + 5-(2-hydroxyethyl)-4-methylthiazole  (intracellular)
   Genes: MetaCyc_GHQ8_548_MONOMER

4. glycine oxidase, EC 1.4.3.19
   2-iminoacetate <-> glycine  (intracellular)
   Genes: Mmcs_0545

5. L-cysteine:[ThiI] sulfurtransferase, EC 2.8.1.7
   L-cysteine zwitterion + [Enzyme]-cysteine <-> L-alanine zwitterion + [Enzyme]-S-sulfanylcysteine  (intracellular)
   Genes: Mmcs_1875 or Mmcs_2439

6. ATP:4-amino-2-methyl-5-phosphomethylpyrimidine phosphotransferase, EC 2.7.4.7
   2-Methyl-4-amino-5-hydroxymethylpyrimidine diphosphate + ADP <-> ATP + 4-amino-2-methyl-5-phosphonatomethylpyrimidine(2-)  (intracellular)
   Genes: Mmcs_0564 or MetaCyc_GHQ8_569_MONOMER

7. 2-methyl-4-amino-5-hydroxymethylpyrimidine-diphosphate:4-methyl-5-(2-phosphoethyl)-thiazole 2-methyl-4-aminopyridine-5-methenyltransferase, EC 2.5.1.3
   H(+) + 2-Methyl-4-amino-5-hydroxymethylpyrimidine diphosphate + 4-methyl-5-(2-phosphonatooxyethyl)thiazole(2-) <-> diphosphate(3-) + thiamine(1+) monophosphate(2-)  (intracellular)
   Genes: Mmcs_0544 or MetaCyc_GHQ8_548_MONOMER

8. ATP:thiamin-phosphate phosphotransferase, EC 2.7.4.16
   ATP + thiamine(1+) monophosphate(2-) <-> ADP + Thiamine diphosphate  (intracellular)
   Genes: Mmcs_1932 or MetaCyc_GHQ8_1946_MONOMER

9. Thiamin diphosphate phosphohydrolase, EC 3.6.1.15
   H2O + Thiamine diphosphate <-> H(+) + thiamine(1+) monophosphate(2-) + phosphate  (intracellular)
   Genes: Mmcs_1932

10. 1-Deoxy-D-xylulose-5-phosphate pyruvate-lyase (carboxylating), EC 2.2.1.7
   H(+) + pyruvate + D-glyceraldehyde 3-phosphate <-> CO(2) + 1-deoxy-D-xylulose 5-phosphate(2-)  (intracellular)
   Genes: Mmcs_2208 or MetaCyc_GHQ8_2222_MONOMER

11. 2-(2-carboxy-4-methylthiazol-5-yl)ethyl phosphate isomerase, EC 5.3.99.10
   2-(2-carboxy-4-methylthiazol-5-yl)ethyl phosphate <-> (R,Z)- 2-(2-carboxy-4-methylthiazol-5(2H)-ylidene)ethyl phosphate  (intracellular)

Genes: Mmcs_1932, MetaCyc_GHQ8_1946_MONOMER, Mmcs_0357, Mmcs_0545, Mmcs_1875, Mmcs_2439, Mmcs_0564, MetaCyc_GHQ8_569_MONOMER, Mmcs_0544, MetaCyc_GHQ8_548_MONOMER, Mmcs_2208, MetaCyc_GHQ8_2222_MONOMER

Subsystem: Thiamine metabolism